output_orthofinder_from_CFT073 (PaulineGHG/aucomana): TCA cycle VII (acetate-producers)
Organism: an organism or community that the file does not name
7 reactions and 13 genes.

reaction | equation | compartment | EC | gene rule | PMID
Fumarate hydratase class II | (S)-malate <-> H2O + fumarate | cytosol | - | (UTI89_C1800) or (UTI89_C4715) or (UTI89_C1799) | -
Succinate dehydrogenase flavoprotein subunit | an electron-transfer quinone + succinate <-> an electron-transfer quinol + fumarate | cytosol | - | (UTI89_C0719) or (UTI89_C4753) or (UTI89_C0720) or (UTI89_C4754) | -
Malate:quinone oxidoreductase | an electron-transfer quinone + (S)-malate <-> an electron-transfer quinol + oxaloacetate | cytosol | - | UTI89_C2490 | -
Citrate synthase | acetyl-CoA + H2O + oxaloacetate -> citrate + coenzyme A + H+ | cytosol | - | (UTI89_C0715) or (UTI89_C0716) | -
Aconitate hydratase 2 | citrate <-> cis-aconitate + H2O | cytosol | - | (UTI89_C1547) or (UTI89_C0131) | -
cis-aconitate hydratase | cis-aconitate + H2O <-> D-threo-isocitrate | cytosol | - | (UTI89_C1547) or (UTI89_C0131) | -
Isocitrate dehydrogenase (NADP) | D-threo-isocitrate + NADP+ <-> 2-oxoglutarate + CO2 + NADPH | cytosol | - | UTI89_C1266 | -

Genes: UTI89_C1547, UTI89_C0131, UTI89_C0715, UTI89_C0716, UTI89_C1800, UTI89_C4715, UTI89_C1799, UTI89_C1266, UTI89_C2490, UTI89_C0719, UTI89_C4753, UTI89_C0720, UTI89_C4754